One subsystem of AGORA2 Escherichia coli CB7326, a genome-scale metabolic model of Escherichia coli CB7326, version 2.01: 18 reactions and 11 genes.

- L-alanyl-L-aspartate + Water <=> L-alanine + L-aspartate in the cytosol. Hydrolysis of L-alanyl-L-aspartate (EC 3.4.11.23), encoded by (ECCB7326_RS00755 or WP_001018194.1) or ECCB7326_RS26995 or ECCB7326_RS16795 or ECCB7326_RS05410 or ECCB7326_RS01300 or (ECCB7326_RS28510 or ECCB7326_RS28505) or (ECCB7326_RS17480 or WP_000133587.1) or (ECCB7326_RS28505 or ECCB7326_RS28510 or ECCB7326_RS27285). MetaNetX MNXR63966.
- L-alanyl-L-glutamine + Water <=> L-alanine + L-glutamine in the cytosol. Hydrolysis of L-alanyl-L-glutamine (EC 3.4.11.23), encoded by (ECCB7326_RS00755 or WP_001018194.1) or ECCB7326_RS26995 or ECCB7326_RS16795 or ECCB7326_RS05410 or ECCB7326_RS01300 or (ECCB7326_RS28505 or ECCB7326_RS28510) or (ECCB7326_RS17480 or WP_000133587.1) or (ECCB7326_RS28505 or ECCB7326_RS28510 or ECCB7326_RS27285). MetaNetX MNXR63967.
- L-alanyl-L-glutamate + Water <=> L-alanine + L-glutamate in the cytosol. Hydrolysis of L-alanyl-L-glutamate (EC 3.4.11.23), encoded by (ECCB7326_RS00755 or WP_001018194.1) or ECCB7326_RS26995 or ECCB7326_RS16795 or ECCB7326_RS05410 or ECCB7326_RS01300 or (ECCB7326_RS28505 or ECCB7326_RS28510) or (ECCB7326_RS17480 or WP_000133587.1) or (ECCB7326_RS28510 or ECCB7326_RS28505 or ECCB7326_RS27285). MetaNetX MNXR46338.
- L-alanylglycine + Water <=> L-alanine + Glycine in the cytosol. Hydrolysis of L-alanylglycine (EC 3.4.11.23), encoded by (ECCB7326_RS00755 or WP_001018194.1) or ECCB7326_RS26995 or ECCB7326_RS16795 or ECCB7326_RS05410 or ECCB7326_RS01300 or (ECCB7326_RS28510 or ECCB7326_RS28505) or (WP_000133587.1 or ECCB7326_RS17480) or (ECCB7326_RS28505 or ECCB7326_RS28510 or ECCB7326_RS27285). MetaNetX MNXR63968.
- L-alanyl-L-histidine + Water <=> L-alanine + L-histidine in the cytosol. Hydrolysis of L-alanyl-L-histidine (EC 3.4.11.23), encoded by (WP_001018194.1 or ECCB7326_RS00755) or ECCB7326_RS26995 or ECCB7326_RS16795 or ECCB7326_RS05410 or ECCB7326_RS01300 or (ECCB7326_RS28505 or ECCB7326_RS28510) or (WP_000133587.1 or ECCB7326_RS17480) or (ECCB7326_RS27285 or ECCB7326_RS28510 or ECCB7326_RS28505). MetaNetX MNXR63969.
- L-alanyl-L-leucine + Water <=> L-alanine + L-leucine in the cytosol. Hydrolysis of L-alanyl-L-leucine (EC 3.4.11.23), encoded by (ECCB7326_RS00755 or WP_001018194.1) or ECCB7326_RS26995 or ECCB7326_RS16795 or ECCB7326_RS05410 or ECCB7326_RS01300 or (ECCB7326_RS28510 or ECCB7326_RS28505) or (ECCB7326_RS17480 or WP_000133587.1) or (ECCB7326_RS28510 or ECCB7326_RS28505 or ECCB7326_RS27285). MetaNetX MNXR14387.
- L-alanyl-L-threonine + Water <=> L-alanine + L-threonine in the cytosol. Hydrolysis of L-alanyl-L-threonine (EC 3.4.11.23), encoded by (ECCB7326_RS00755 or WP_001018194.1) or ECCB7326_RS26995 or ECCB7326_RS16795 or ECCB7326_RS05410 or ECCB7326_RS01300 or (ECCB7326_RS28510 or ECCB7326_RS28505) or (ECCB7326_RS17480 or WP_000133587.1) or (ECCB7326_RS27285 or ECCB7326_RS28505 or ECCB7326_RS28510). MetaNetX MNXR80879.
- Water + L-methionyl-L-alanine <=> L-alanine + L-methionine in the cytosol. Hydrolysis of L-methionyl-L-alanine (EC 3.4.11.23), encoded by (ECCB7326_RS00755 or WP_001018194.1) or ECCB7326_RS26995 or ECCB7326_RS16795 or ECCB7326_RS05410 or ECCB7326_RS01300 or (ECCB7326_RS28510 or ECCB7326_RS28505) or (WP_000133587.1 or ECCB7326_RS17480) or (ECCB7326_RS27285 or ECCB7326_RS28510 or ECCB7326_RS28505). MetaNetX MNXR80876.
- Glycyl-L-methionine + Water <=> Glycine + L-methionine in the cytosol. Hydrolysis of Glycyl-L-methionine (EC 3.4.11.23), encoded by (WP_001018194.1 or ECCB7326_RS00755) or ECCB7326_RS26995 or ECCB7326_RS16795 or ECCB7326_RS05410 or ECCB7326_RS01300 or (ECCB7326_RS28510 or ECCB7326_RS28505) or (ECCB7326_RS17480 or WP_000133587.1) or (ECCB7326_RS27285 or ECCB7326_RS28505 or ECCB7326_RS28510). MetaNetX MNXR63965.
- Glycyl-L-asparagine + Water <=> L-asparagine + Glycine in the cytosol. Hydrolysis of Glycyl-L-asparagine (EC 3.4.11.23), encoded by (WP_001018194.1 or ECCB7326_RS00755) or ECCB7326_RS26995 or ECCB7326_RS16795 or ECCB7326_RS05410 or ECCB7326_RS01300 or (ECCB7326_RS28505 or ECCB7326_RS28510) or (ECCB7326_RS17480 or WP_000133587.1) or (ECCB7326_RS27285 or ECCB7326_RS28510 or ECCB7326_RS28505). MetaNetX MNXR63971.
- Glycyl-L-aspartate + Water <=> L-aspartate + Glycine in the cytosol. Hydrolysis of Glycyl-L-aspartate (EC 3.4.11.23), encoded by (WP_001018194.1 or ECCB7326_RS00755) or ECCB7326_RS26995 or ECCB7326_RS16795 or ECCB7326_RS05410 or ECCB7326_RS01300 or (ECCB7326_RS28505 or ECCB7326_RS28510) or (WP_000133587.1 or ECCB7326_RS17480) or (ECCB7326_RS27285 or ECCB7326_RS28510 or ECCB7326_RS28505). MetaNetX MNXR63975.
- Glycyl-L-glutamine + Water <=> L-glutamine + Glycine in the cytosol. Hydrolysis of Glycyl-L-glutamine (EC 3.4.11.23), encoded by (WP_001018194.1 or ECCB7326_RS00755) or ECCB7326_RS26995 or ECCB7326_RS16795 or ECCB7326_RS05410 or ECCB7326_RS01300 or (ECCB7326_RS28510 or ECCB7326_RS28505) or (WP_000133587.1 or ECCB7326_RS17480) or (ECCB7326_RS28510 or ECCB7326_RS28505 or ECCB7326_RS27285). MetaNetX MNXR63972.
- Glycyl-L-glutamate + Water <=> L-glutamate + Glycine in the cytosol. Hydrolysis of Glycyl-L-glutamate (EC 3.4.11.23), encoded by (WP_001018194.1 or ECCB7326_RS00755) or ECCB7326_RS26995 or ECCB7326_RS16795 or ECCB7326_RS05410 or ECCB7326_RS01300 or (ECCB7326_RS28510 or ECCB7326_RS28505) or (WP_000133587.1 or ECCB7326_RS17480) or (ECCB7326_RS27285 or ECCB7326_RS28505 or ECCB7326_RS28510). MetaNetX MNXR63973.
- Glycylleucine + Water <=> Glycine + L-leucine in the cytosol. Hydrolysis of Glycylleucine (EC 3.4.11.2), encoded by (WP_001018194.1 or ECCB7326_RS00755) or ECCB7326_RS26995 or ECCB7326_RS16795 or ECCB7326_RS05410 or ECCB7326_RS01300 or (ECCB7326_RS28505 or ECCB7326_RS28510) or (WP_000133587.1 or ECCB7326_RS17480) or (ECCB7326_RS28505 or ECCB7326_RS28510 or ECCB7326_RS27285). MetaNetX MNXR100349.
- Glycylphenylalanine + Water <=> Glycine + L-phenylalanine in the cytosol. Hydrolysis of Glycylphenylalanine (EC 3.4.11.2), encoded by (WP_001018194.1 or ECCB7326_RS00755) or ECCB7326_RS26995 or ECCB7326_RS16795 or ECCB7326_RS05410 or ECCB7326_RS01300 or (ECCB7326_RS28510 or ECCB7326_RS28505) or (ECCB7326_RS17480 or WP_000133587.1) or (ECCB7326_RS27285 or ECCB7326_RS28505 or ECCB7326_RS28510). MetaNetX MNXR100357.
- Glycylproline + Water <=> Glycine + L-proline in the cytosol. Hydrolysis of Prolylglycine (EC 3.4.13.18), encoded by (WP_001018194.1 or ECCB7326_RS00755) or ECCB7326_RS26995 or ECCB7326_RS16795 or ECCB7326_RS05410 or ECCB7326_RS01300 or (ECCB7326_RS28505 or ECCB7326_RS28510) or (ECCB7326_RS17480 or WP_000133587.1) or (ECCB7326_RS28510 or ECCB7326_RS28505 or ECCB7326_RS27285). MetaNetX MNXR100360.
- Glycyl-L-tyrosine + Water <=> Glycine + L-tyrosine in the cytosol. Hydrolysis of Glycyl-L-tyrosine (EC 3.4.11.23), encoded by (WP_001018194.1 or ECCB7326_RS00755) or ECCB7326_RS26995 or ECCB7326_RS16795 or ECCB7326_RS05410 or ECCB7326_RS01300 or (ECCB7326_RS28505 or ECCB7326_RS28510) or (WP_000133587.1 or ECCB7326_RS17480) or (ECCB7326_RS27285 or ECCB7326_RS28505 or ECCB7326_RS28510). MetaNetX MNXR29607.
- Gly-Cys + Water => L-cysteine + Glycine in the cytosol. Gly-Cys aminopeptidase, encoded by (WP_001018194.1 or ECCB7326_RS00755) or ECCB7326_RS26995 or ECCB7326_RS16795 or ECCB7326_RS05410 or ECCB7326_RS01300 or (ECCB7326_RS28505 or ECCB7326_RS28510) or (ECCB7326_RS17480 or WP_000133587.1) or (ECCB7326_RS27285 or ECCB7326_RS28510 or ECCB7326_RS28505). MetaNetX MNXR29604.

Subsystem: Peptide metabolism